# Phosphatidylcholine Biosynthesis PC(12:0/20:1(13Z)) (SMP0002609, PW002879)

Organism: Saccharomyces cerevisiae
Category: Metabolite Pathway / Metabolic

## Summary
Phosphatidyl ethanolamine reacts with S-adenosylmethionine through a phosphatdylethanolamine N-methyltransferase resulting in the release of hydrogen ion and S-adenosylhomocysteine an a PE-NMe. The PE-NMe reacts with S'-adenosylmethionine through a phosphotidyl-N-methylethanolamine N-methyltransferase resulting in the release of hydrogen ion, s-adenosylhomocysteine and PE-NMe2. The PE-NMe2 reacts with s-adenosylmethionine through a phosphotidyl-N-methylethanolamine N-methyltransferase resuilting in the release of hydrogen ion, s-adenosylhomocysteine and PC

## Reactions and transport
1. PE(12:0/20:1(13Z)) + S-Adenosylmethionine => S-Adenosylhomocysteine + PE-NMe(12:0/20:1(13Z)) + Hydrogen Ion; catalyst: Phosphatidylethanolamine N-methyltransferase (CHO2); EC 2.1.1.17
2. PE-NMe(12:0/20:1(13Z)) + S-Adenosylmethionine => S-Adenosylhomocysteine + Hydrogen Ion + PE-NMe2(12:0/20:1(13Z)); catalyst: Phosphatidyl-N-methylethanolamine N-methyltransferase (OPI3); EC 2.1.1.17,2.1.1.71
3. PE-NMe2(12:0/20:1(13Z)) + S-Adenosylmethionine => S-Adenosylhomocysteine + PC(12:0/20:1(13Z)) + Hydrogen Ion; catalyst: Phosphatidyl-N-methylethanolamine N-methyltransferase (OPI3)

## Proteins
Phosphatidyl-N-methylethanolamine N-methyltransferase (OPI3, P05375); Phosphatidylethanolamine N-methyltransferase (CHO2, P05374)

## Metabolites
Hydrogen Ion; PC(12:0/20:1(13Z)); PE(12:0/20:1(13Z)); PE-NMe(12:0/20:1(13Z)); PE-NMe2(12:0/20:1(13Z)); S-Adenosylhomocysteine; S-Adenosylmethionine

## References
PMID 20656373, PMID 11115895, PMID 16246068, PMID 8585325, PMID 2445736, PMID 9169869, PMID 8840504, PMID 8641269